Vitamins and Cofactor Biosynthesis in an organism or community that the file does not name
Subsystem of gaz_fluxes_update (AzizBenA/iABA974_SoF1_GEM), a genome-scale metabolic model of an organism or community that the file does not name. It holds 3 reactions and 2 genes.
The model file names no subsystems; reactions are grouped by the subsystem or pathway that their identifiers have in BiGG, VMH, KEGG or MetaCyc, so a group may be only a fragment of its pathway.

1. Acyl Carrier Protein Synthase, EC 3.6.1.-
   CoA + H2O -> 2 H+ + Pantetheine 4'-phosphate + Adenosine 3',5'-bisphosphate  (cytosol)
   Genes: AAFOLC_06425
   KEGG R10747; MetaNetX MNXR95402

2. Adenosylcobinamide-phosphate synthase, EC 6.3.1.10
   Adenosyl-cobyric acid + 1-Aminopropan-2-ol + ATP -> Adenosyl cobinamide + ADP + H+ + Phosphate  (cytosol)
   Genes: AAFOLC_14580
   KEGG R07302; MetaNetX MNXR95438

3. Adenosylcobinamide-phosphate synthase, EC 6.3.1.10
   Adenosyl-cobyric acid + D-1-Aminopropan-2-ol O-phosphate + ATP -> Adenosyl cobinamide phosphate + ADP + H+ + Phosphate  (cytosol)
   Genes: AAFOLC_14580
   Rhea 21896, 21897; KEGG R06529; MetaNetX MNXR95439